Exchange and demand reactions in Megasphaera massiliensis NP3
Subsystem of EMBL GEMs Megasphaera massiliensis NP3, a genome-scale metabolic model of Megasphaera massiliensis NP3. It holds 143 reactions.

Boundary reactions, extracellular space, both ways: (S)-Propane-1,2-diol; D-Glucose; H2O; 2-Dehydro-D-gluconate; H+; 2-Phosphoglycolate; L-Leucine; 3-Methylbutanoic acid; L-Alanine; Chloride; Dextrin; L-Arabinose; L Arabinitol; Acetoacetate; Acetaldehyde; Choline; 4-Amino-4-deoxy-L-arabinose modified core oligosaccharide lipid A; Phosphate; Ammonium; Adenine; L-Malate; D-Alanyl-D-alanine; D-Alanine; L-Glutamine; Glycine; L-Serine; L-Threonine; L-Arginine; Allantoin; Cys-Gly; Fe3+; L-Lysine; Ornithine; L-Aspartate; Potassium; L-Proline; Beta-Alanine; Butyrate (n-C4:0); Benzoate; Calcium; 1,5-Diaminopentane; Cellulose (n=6 repeating units); Citrate; Magnesium; Mn2+; Co2+; Zinc; Succinate; CO2; Coenzyme A; Carbon monoxide; L-Carnitine; Cytosine; Cu2+; O2; L-Glutamate; D-Lactate; D-Serine; Phosphoethanolamine KDO(2)-lipid (A); D-Galacturonate; Ethanesulfonate; Fe2+; Enterochelin; Fe-enterobactin; D-Fructose; D-Fructuronate; Fumarate; Sn-Glycero-3-phosphoethanolamine; D-Galactose; D-Galactonate; D Galactarate; D-Galactarate; Galactitol; Reduced glutathione; D-Gluconate; D Gluconate; D-Glucarate; D-Glucuronate; Glycerol 3-phosphate; D-Glyceraldehyde; Glycine betaine; (R)-Glycerate; Glycerol; 4-Amino-4-deoxy-L-arabinose modified core oligosaccharide lipid A (G. metallireducens, variant 1); 4-Amino-4-deoxy-L-arabinose modified core oligosaccharide lipid A (G. metallireducens, variant 2); Oxidized glutathione; Hydrogen peroxide; Guanine; Hydrogen sulfide; Protoheme; L-Histidine; 4-Hydroxyphenylacetate; Hypoxanthine; L-Isoleucine; Myo-Inositol; KDO(2)-lipid IV(A); Lactose; L-Lyxose; Maltotetraose; Two linked disacharide pentapeptide murein units (uncrosslinked, middle of chain); Two disacharide linked murein units, pentapeptide crosslinked tetrapeptide (A2pm->D-ala) (middle of chain); Two disacharide linked murein units, pentapeptide corsslinked tripeptide (A2pm->A2pm) (middle of chain); Three linked disacharide pentapeptide murein units (uncrosslinked, middle of chain); Three disacharide linked murein units (pentapeptide crosslinked tetrapeptide (A2pm->D-ala) tetrapeptide corsslinked tetrapeptide (A2pm->D-ala)) (middle of chain); Two disacharide linked murein units, tetrapeptide corsslinked tetrapeptide (A2pm->D-ala) (middle of chain); Three disacharide linked murein units (tetrapeptide crosslinked tetrapeptide (A2pm->D-ala) & tetrapeptide corsslinked tetrapeptide (A2pm->D-ala)) (middle of chain); Two linked disacharide pentapeptide and tetrapeptide murein units (uncrosslinked, middle of chain); Two linked disacharide tetrapeptide murein units (uncrosslinked, middle of chain); Two linked disacharide tetrapeptide and tripeptide murein units (uncrosslinked, middle of chain); Two linked disacharide pentapeptide and tripeptide murein units (uncrosslinked, middle of chain); Melibiose; L-Methionine; Molybdate; Undecaprenyl-diphospho-N-acetylmuramoyl-(N-acetylglucosamine)-L-ala-D-glu-meso-2,6-diaminopimeloyl-D-ala-D-ala; Undecaprenyl diphosphate; Nitrite; Nitrate; (O16 antigen)x4 core oligosaccharide lipid A; (R)-Pantothenate; Propionate (n-C3:0); Putrescine; Sulfate; Urate; L-Valine; Raffinose; Spermidine; Urea; L-Rhamnose; Salmochelin-S4-Fe-III; Salmochelin-S4; D-Sorbitol; Sulfite; Sulfur; Sucrose; Tetrathionate; Trehalose; Uracil; Xanthine; D-Xylose.

Boundary reactions, cytosol, leaves the system: 4-Hydroxy-benzyl alcohol; 5'-deoxyribose; Bis-molybdopterin guanine dinucleotide; Siroheme.